# Monobactam biosynthesis - Halorhabdus sp. CBA1104
KEGG pathway hala00261
Organism: Halorhabdus sp. CBA1104 (Prokaryotes > Archaea > Methanobacteriota > Halorhabdus)
The steps and any description are KEGG's general ones. This genome's genes are matched to them by orthology.
Class: Metabolism > Biosynthesis of other secondary metabolites

[Reactions]
L-Aspartate => 4-Phospho-L-aspartate. ATP + L-Aspartate <=> ADP + 4-Phospho-L-aspartate (R00480, EC 2.7.2.4). Catalysed by aspartate kinase: Hrd1104_09800.
Pyruvate + L-Aspartate 4-semialdehyde => (2S,4S)-4-Hydroxy-2,3,4,5-tetrahydrodipicolinate. L-Aspartate 4-semialdehyde + Pyruvate <=> (2S,4S)-4-Hydroxy-2,3,4,5-tetrahydrodipicolinate + H2O (R10147, EC 4.3.3.7). Catalysed by 4-hydroxy-tetrahydrodipicolinate synthase: Hrd1104_07590.
(2S,4S)-4-Hydroxy-2,3,4,5-tetrahydrodipicolinate => 2,3,4,5-Tetrahydrodipicolinate. 2,3,4,5-Tetrahydrodipicolinate + NAD+ + H2O <=> (2S,4S)-4-Hydroxy-2,3,4,5-tetrahydrodipicolinate + NADH + H+ (R04198, EC 1.17.1.8). Catalysed by 4-hydroxy-tetrahydrodipicolinate reductase: dapB (Hrd1104_07585).
(2S,4S)-4-Hydroxy-2,3,4,5-tetrahydrodipicolinate => 2,3,4,5-Tetrahydrodipicolinate. 2,3,4,5-Tetrahydrodipicolinate + NADP+ + H2O <=> (2S,4S)-4-Hydroxy-2,3,4,5-tetrahydrodipicolinate + NADPH + H+ (R04199, EC 1.17.1.8). Catalysed by 4-hydroxy-tetrahydrodipicolinate reductase: dapB.
